AGORA2 Campylobacter jejuni jejuni 81 176, a genome-scale metabolic model of Campylobacter jejuni jejuni 81 176: subsystems with one or two reactions

Benzoate degradation
- 2-Hydroxymuconate <=> 4-Oxalocrotonate in the cytosol. 4-oxalocrotonate tautomerase (EC 5.3.2.6), encoded by 6666666.58933.peg.318.

Purine catabolism
- 5-amino-1-(5-phospho-D-ribosyl)imidazole-4-carboxylate + H+ => 5-amino-1-(5-phospho-D-ribosyl)imidazole + CO2 in the cytosol. 5aizc decarboxylase (EC 4.1.1.21), encoded by 6666666.58933.peg.732.
- Adenosine + H2O => Adenine + D-ribose in the cytosol. adenosine hydrolase (EC 3.2.2.8), encoded by 6666666.58933.peg.385.

Nucleotide salvage pathway
- Adenine + 5-Phospho-alpha-D-ribose 1-diphosphate => AMP + Diphosphate in the cytosol. Adenine Phosphoribosyltransferase (EC 2.4.2.7, 2.4.2.8), encoded by 6666666.58933.peg.935.
- 5-Phospho-alpha-D-ribose 1-diphosphate + uracil => Diphosphate + UMP in the cytosol. uracil phosphoribosyltransferase (EC 2.4.2.9), encoded by 6666666.58933.peg.1296.

Beta-alanine metabolism
- L-aspartate + H+ => beta-alanine + CO2 in the cytosol. Aspartate 1-Decarboxylase (EC 4.1.1.11, 4.1.1.15), encoded by 354242.17.311.peg.

Aminobenzoate degradation
- Benzamide + H2O => benzoate + Ammonium in the cytosol. Acylamide aminohydrolase (EC 3.5.1.4), encoded by 6666666.58933.peg.964.

Transport, extracellular
- Benzamide [extracellular space] <=> Benzamide [periplasm]. Benzamide diffusion extracellular to periplasm, no gene assigned.

Drug metabolism
- 4 H+ [cytosol] + 0.5 O2 [cytosol] + Ubiquinol-8 [cytosol] => H2O [cytosol] + 4 H+ [periplasm] + Ubiquinone-8 [cytosol]. Cytochrome Cbb3 oxidase (Ubiquinol), periplasmatic, no gene assigned.
- ATP [cytosol] + H2O [cytosol] + potassium [periplasm] => ADP [cytosol] + H+ [periplasm] + potassium [cytosol] + phosphate [cytosol]. H+/K+ Gastric/Non-Gastric P-ATPase And ABC ATPase, periplasmatic (EC 3.6.3.10, 3.6.3.12), no gene assigned.

Nucleotide sugar metabolism
- dTTP + D-Glucose 1-phosphate + H+ => dTDP-glucose(2-) + Diphosphate in the cytosol. Glucose-1-Phosphate Thymidylyltransferase (EC 2.7.7.24), no gene assigned.
- dTDP-glucose(2-) => dTDP-4-dehydro-6-deoxy-alpha-D-glucose(2-) + H2O in the cytosol. DTDPglucose 4, 6-Dehydratase (EC 4.2.1.46), no gene assigned.

Galactose metabolism
- D-Glucose 1-phosphate + H+ + UTP <=> Diphosphate + UDPglucose in the cytosol. UTP-Glucose-1-Phosphate Uridylyltransferase (EC 2.7.7.9), encoded by 6666666.58933.peg.1511.
- UDPglucose <=> UDP-D-galactose(2-) in the cytosol. UDPglucose 4-Epimerase (EC 5.1.3.2), encoded by 6666666.58933.peg.1415 or 6666666.58933.peg.1143.

tRNA Charging
- L-Glutamyl-tRNA(Glu) + H+ + NADPH => L-Glutamate 1-semialdehyde + NADP+ + tRNA (Glu) in the cytosol. glutamyl-tRNA reductase (EC 1.2.1.70), encoded by 6666666.58933.peg.575.
- ATP + L-glutamate + tRNA (Glu) => AMP + L-Glutamyl-tRNA(Glu) + Diphosphate in the cytosol. Glutamyl-tRNA synthetase (EC 6.1.1.17), encoded by 6666666.58933.peg.1298.

Miscellaneous
- CO2 + H2O <=> H+ + Bicarbonate in the cytosol. Carboxylic Acid Dissociation (EC 4.2.1.1), encoded by 6666666.58933.peg.282.

Pyrimidine catabolism
- dUMP + H2O => Deoxyuridine + phosphate in the cytosol. 5-Nucleotidase (dUMP) (EC 3.1.3.5, 3.1.3.89), encoded by 6666666.58933.peg.338.
- CMP + H2O => Cytidine + phosphate in the cytosol. 5-Nucleotidase (CMP) (EC 3.1.3.5, 3.1.3.91), no gene assigned.

Oxidative phosphorylation
- H2O + Diphosphate => H+ + 2 phosphate in the cytosol. Inorganic Diphosphatase (EC 3.6.1.1), encoded by 6666666.58933.peg.672.

Others
- NADP+ + Protein dithiol <=> H+ + NADPH + Protein disulfide in the cytosol. NADPH protein-disulfide oxidoreductase, encoded by 6666666.58933.peg.637.
- H2O + Peptide-L-methionine + Oxidized thioredoxin <=> Peptide-L-methionine (R)-S-oxide + Reduced thioredoxin in the cytosol. Peptide-methionine thioredoxin-disulfide S-oxidoreductase, encoded by 6666666.58933.peg.1125.

Pentose and glucuronate interconversions
- L-Ribulose 5-phosphate <=> L-Xylulose 5-phosphate in the cytosol. L-ribulose-5-phosphate 3-epimerase (EC 5.1.3.22, 5.-.-.-), encoded by 354242.17.467_38.peg.

Selenoamino acid metabolism
- ATP + H2O + Selenide => AMP + phosphate + Selenophosphate in the cytosol. Selenophosphate Synthase (EC 2.7.9.3), encoded by 6666666.58933.peg.1485.

Zeatin biosynthesis
- 2-[(2R,5Z)-2-Carboxy-4-methylthiazol-5(2H)-ylidene]ethyl phosphate <=> 4-Methyl-5-[2-(phosphonooxy)ethyl]-1,3-thiazole-2-carboxylate in the cytosol. Thiazole tautomerase (TenI), encoded by 354242.17.1085_3.peg.

Sulfur metabolism
- H+ + NADPH + Oxidized thioredoxin <=> NADP+ + Reduced thioredoxin in the cytosol. Thioredoxin reductase (EC 1.8.1.9), encoded by 6666666.58933.peg.592 or 6666666.58933.peg.203.